KBase model GCF_000179035.2: Arginine and proline metabolism
Organism: Mycoplasma suis str. Illinois
7 reactions.
The model file names no subsystems; reactions are grouped by the subsystem or pathway that their identifiers have in BiGG, VMH, KEGG or MetaCyc, so a group may be only a fragment of its pathway.

- L-Glutamate5-semialdehyde → H2O + H+ + 1-Pyrroline-5-carboxylate in the cytosol. L-glutamate 5-semialdehyde dehydratase (spontaneous), no gene assigned. KEGG R03314.
- NADH + 2 H+ + GABA → H2O + NAD + 4-Aminobutanal in the cytosol. 4-aminobutanal:NAD+ 1-oxidoreductase (EC 1.2.1.-, 1.2.1.19, 1.2.1.3), no gene assigned. KEGG R02549.
- H2O2 + 4-Aminobutanal + 1,3-Propanediamine → H2O + O2 + Spermidine in the cytosol. Spermidine:(acceptor) oxidoreductase (EC 1.5.3.14, 1.5.99.6), no gene assigned. KEGG R01914.
- Ornithine + H+ → CO2 + Putrescine in the cytosol. L-ornithine carboxy-lyase (putrescine-forming) (EC 4.1.1.17), no gene assigned. KEGG R00670.
- NADH + H+ + 4-Hydroxy-L-glutamate → 2 H2O + NAD + 3-Hydroxy-L-1-pyrroline-5-carboxylate in the cytosol. L-1-Pyrroline-3-hydroxy-5-carboxylate:NAD+ oxidoreductase (EC 1.5.1.12), no gene assigned. KEGG R04444.
- NADH + 2 H+ + 3-Hydroxy-L-1-pyrroline-5-carboxylate → NAD + trans-4-Hydroxy-L-proline in the cytosol. trans-4-Hydroxy-L-proline:NAD+ 5-oxidoreductase (EC 1.5.1.2), no gene assigned. KEGG R03291.
- CO2 + Succinate + trans-4-Hydroxy-L-proline → O2 + 2-Oxoglutarate + L-Proline in the cytosol. L-Proline,2-oxoglutarate:oxygen oxidoreductase (4-hydroxylating) (EC 1.14.11.2, 1.14.11.57), no gene assigned. KEGG R01252.